One subsystem of Generated by homology with MetaCyc database (JunGeng/Microbiota-D3), a genome-scale metabolic model of an organism or community that the file does not name: 3 reactions and 3 genes.

- ATP + UMP → ADP + UDP in the system. UMP kinase (EC 2.7.4.22, 2.7.4.14), encoded by WP_005355525.1.
- ATP + UDP → ADP + UTP in the system. UDP kinase (EC 2.7.4.6), encoded by WP_005354335.1.
- ATP + L-glutamine + UTP + H2O → ADP + CTP + L-glutamate + 2 H+ + phosphate in the system. CTP synthetase;CTP synthase (EC 6.3.4.2), encoded by WP_005355130.1.

Subsystem: UTP and CTP de novo biosynthesis